AGORA2 Bacillus cereus BAG5X12 1: Squalene and cholesterol synthesis
Organism: Bacillus cereus BAG5X12 1
3 reactions and 6 genes.

1. Diphosphomevalonate Decarboxylase, Cytosol
   (R)-5-Diphosphomevalonate + ATP => ADP + Carbon dioxide + Isopentenyl diphosphate + hydrogenphosphate  (cytosol)
   Genes: WP_000252605.1
   MetaNetX MNXR68753

2. Isopentenyl-Diphosphate D-Isomerase, EC 5.3.3.2
   Isopentenyl diphosphate <=> Dimethylallyl diphosphate  (cytosol)
   Genes: IEG_RS16760
   Rhea 23287; KEGG R01123; MetaNetX MNXR100796

3. (2E,6E)-farnesyl-diphosphate diphosphate-lyase(alpha-farnesene-forming)
   Farnesyl diphosphate <=> alpha-Farnesene + Diphosphate  (cytosol)
   Genes: WP_001269386.1 or IEG_RS09915 or WP_001269429.1 or IEG_RS16675

Genes: WP_000252605.1, WP_001269386.1, IEG_RS09915, WP_001269429.1, IEG_RS16675, IEG_RS16760